bin_41 (msysbio/microbetag): Streptomycin biosynthesis
Organism: an organism or community that the file does not name
7 reactions and 12 genes.
The model file names no subsystems; reactions are grouped by the subsystem or pathway that their identifiers have in BiGG, VMH, KEGG or MetaCyc, so a group may be only a fragment of its pathway.

1. dTDP-6-deoxy-L-mannose:NADP+ 4-oxidoreductase, EC 1.1.1.133
   dTDP-rhamnose + NADP <-> dTDP-4-oxo-L-rhamnose + NADPH + H+  (cytosol)
   Genes: bin_41.peg.6217

2. dTDP-4-dehydro-6-deoxy-D-glucose 3,5-epimerase, EC 5.1.3.13
   dTDP-4-oxo-6-deoxy-D-glucose <-> dTDP-4-oxo-L-rhamnose  (cytosol)
   Genes: bin_41.peg.7375

3. 1D-myo-inositol-3-phosphate lyase (isomerizing), EC 5.5.1.4
   D-glucose-6-phosphate <-> Inositol 3-phosphate  (cytosol)
   Genes: bin_41.peg.7916

4. 1D-myo-Inositol 3-phosphate phosphohydrolase, EC 3.1.3.25
   H2O + Inositol 3-phosphate -> Phosphate + L-Inositol  (cytosol)
   Genes: bin_41.peg.6486 or bin_41.peg.6325

5. myo-Inositol:NAD+ 2-oxidoreductase, EC 1.1.1.18
   NAD + L-Inositol <-> 2-Inosose + NADH + H+  (cytosol)
   Genes: bin_41.peg.2788 or bin_41.peg.7959

6. dTTP:alpha-D-glucose-1-phosphate thymidylyltransferase, EC 2.7.7.24
   Glucose-1-phosphate + TTP -> dTDPglucose + PPi  (cytosol)
   Genes: bin_41.peg.23 or bin_41.peg.5273

7. dTDPglucose 4,6-hydro-lyase, EC 4.2.1.46
   dTDPglucose -> H2O + dTDP-4-oxo-6-deoxy-D-glucose  (cytosol)
   Genes: bin_41.peg.7061 or bin_41.peg.7360 or bin_41.peg.22

Genes: bin_41.peg.6217, bin_41.peg.7916, bin_41.peg.7375, bin_41.peg.6486, bin_41.peg.6325, bin_41.peg.2788, bin_41.peg.7959, bin_41.peg.23, bin_41.peg.5273, bin_41.peg.7061, bin_41.peg.7360, bin_41.peg.22